Path2Models BMID000000142454: D-Glutamine and D-glutamate metabolism
Organism: Escherichia coli O44:H18 (strain 042 / EAEC)
7 reactions and 20 genes.
The model assigns no subsystems; reactions are grouped by the KEGG pathway of their KEGG reaction, so a group may be only a fragment of its pathway. Arrows are two-way because the pipeline did not curate directions.

- H2O + L-glutamine zwitterion <=> NH4(+) + L-glutamate in the intracellular. L-Glutamine amidohydrolase (EC 1.4.1.13, 1.4.7.1, 3.5.1.2, 3.5.1.38, 4.3.3.6, 6.3.5.4, 6.3.5.5), encoded by EC042_0524 or EC042_1657 or EC042_4243 or MetaCyc_GCV7_3541_MONOMER or MetaCyc_GCV7_34_MONOMER or MetaCyc_GCV7_35_MONOMER or MetaCyc_GCV7_528_MONOMER or MetaCyc_GCV7_704_MONOMER or MetaCyc_GCV7_1667_MONOMER or MetaCyc_GCV7_3540_MONOMER. KEGG R00256.
- H2O + NADP(+) + L-glutamate <=> H(+) + NH4(+) + 2-oxoglutarate + NADPH in the intracellular. L-Glutamate:NADP+ oxidoreductase (deaminating) (EC 1.4.1.13, 1.4.1.2, 1.4.1.3, 1.4.1.4), encoded by EC042_1926 or EC042_3502 or EC042_3503 or MetaCyc_GCV7_3541_MONOMER or MetaCyc_GCV7_1939_MONOMER or MetaCyc_GCV7_3540_MONOMER. KEGG R00248.
- H2O + NAD(+) + L-glutamate <=> H(+) + NADH(2-) + NH4(+) + 2-oxoglutarate in the intracellular. L-glutamate:NAD+ oxidoreductase (deaminating) (EC 1.4.1.2, 1.4.1.3, 1.4.1.4), encoded by EC042_1926 or EC042_3502 or EC042_3503. KEGG R00243.
- NH4(+) + D-glutamate <=> D-glutamine + H2O in the intracellular. D-Glutamine amidohydrolase (EC 3.5.1.2, 3.5.1.35, 3.5.1.38), encoded by EC042_0524 or EC042_1657. KEGG R01579.
- L-glutamate <=> D-glutamate in the intracellular. glutamate racemase (EC 5.1.1.3), encoded by EC042_4342 or MetaCyc_GCV7_4401_MONOMER. KEGG R00260.
- H(+) + ADP + phosphate + UDP-N-acetylmuramoyl-L-alanyl-D-glutamate(4-) <=> UDP-N-acetylmuramoyl-L-alaninate(3-) + ATP + D-glutamate in the intracellular. UDP-N-acetylmuramoyl-L-alanine:D-glutamate ligase(ADP-forming) (EC 6.3.2.9), encoded by EC042_0089 or MetaCyc_GCV7_89_MONOMER. KEGG R02783.
- H(+) + UDP-N-acetylmuramoyl-L-alaninate(3-) + ADP + phosphate <=> ATP + L-alanine zwitterion + UDP-N-acetyl-alpha-D-muramate in the intracellular. UDP-N-acetylmuramate:L-alanine ligase (ADP-forming) (EC 6.3.2.8), encoded by EC042_0092 or MetaCyc_GCV7_92_MONOMER. KEGG R03193.

Genes: EC042_1926, EC042_3502, EC042_3503, MetaCyc_GCV7_3541_MONOMER, MetaCyc_GCV7_1939_MONOMER, MetaCyc_GCV7_3540_MONOMER, EC042_0524, EC042_1657, EC042_4243, MetaCyc_GCV7_34_MONOMER, MetaCyc_GCV7_35_MONOMER, MetaCyc_GCV7_528_MONOMER, MetaCyc_GCV7_704_MONOMER, MetaCyc_GCV7_1667_MONOMER, EC042_0092, MetaCyc_GCV7_92_MONOMER, EC042_0089, MetaCyc_GCV7_89_MONOMER, EC042_4342, MetaCyc_GCV7_4401_MONOMER